Lysine biosynthesis in Latilactobacillus curvatus
Subsystem of Latilactobacillus_curvatus_ELA214059__testmultiplegenomes.RAST.fbamodel (TheMEMOLab/SalmonMicrobialGenomeAtlas_SMGA), a genome-scale metabolic model of Latilactobacillus curvatus. It holds 4 reactions and 2 genes.
The model file names no subsystems; reactions are grouped by the subsystem or pathway that their identifiers have in BiGG, VMH, KEGG or MetaCyc, so a group may be only a fragment of its pathway.

- L-2-Amino-6-oxopimelate → H2O + H+ + tetrahydrodipicolinate in the cytosol_0. rxn03012 (EC 3.5.99.-), encoded by unknown gene.
- H2O + N-Succinyl-L-2,6-diaminopimelate ⇌ Succinate + LL-2,6-Diaminopimelate in the cytosol_0. N-Succinyl-LL-2,6-diaminoheptanedioate amidohydrolase (EC 3.5.1.18), encoded by Latilactobacillus_curvatus_ELA214059__testmultiplegenomes.RAST.CDS.82.
- UDP-N-acetylmuramoyl-L-alanyl-D-glutamate + ATP + meso-2,6-Diaminopimelate → Phosphate + H+ + ADP + UDP-N-acetylmuramoyl-L-alanyl-D-gamma-glutamyl-meso-2-6-diaminopimelate in the cytosol_0. UDP N acetylmuramoyl L alanyl D glutamate L meso 2 6 diaminoheptanedioate gamma ligase ADP forming (EC 6.3.2.13), encoded by unknown gene.
- ATP + Ala-Ala + UDP-N-acetylmuramoyl-L-alanyl-D-gamma-glutamyl-meso-2-6-diaminopimelate → ADP + Phosphate + H+ + UDP-N-acetylmuramoyl-L-alanyl-D-glutamyl-6-carboxy-L-lysyl-D-alanyl- D-alanine in the cytosol_0. UDP N acetylmuramoyl L alanyl D glutamyl meso 2 6 diaminoheptanedioate D alanyl D alanine ligaseADP forming (EC 6.3.2.10, 6.3.2.15), encoded by Latilactobacillus_curvatus_ELA214059__testmultiplegenomes.RAST.CDS.275.